Glycerophospholipid Metabolism in Escherichia coli str. K-12 substr. MG1655 (part 2 of 2)
Subsystem of leu_ana (SBRG/MetPath), a genome-scale metabolic model of Escherichia coli str. K-12 substr. MG1655. It holds 246 reactions and 24 genes.

reaction | equation | compartment | EC | gene rule | PMID
2-acyl-glycerophospho-glycerol acyltransferase (n-C18:1) | 2-Acyl-sn-glycero-3-phosphoglycerol (n-C18:1) + ATP + Octadecenoate (n-C18:1) → AMP + Phosphatidylglycerol (dioctadec-11-enoyl, n-C18:1) + Diphosphate | cytosol | - | aas | -
Aldose reductase (acetol) | Acetol + H+ + NADH → (R)-Propane-1,2-diol + NAD+ | cytosol | - | gldA | -
Glycerophosphodiester phosphodiesterase (Glycerophosphocholine) | Sn-Glycero-3-phosphocholine + H2O → Choline + Glycerol 3-phosphate + H+ | cytosol | 3.1.4.2, 3.1.4.46 | ugpQ | -
Glycerophosphodiester phosphodiesterase (Glycerophosphocholine) | Sn-Glycero-3-phosphocholine + H2O → Choline + Glycerol 3-phosphate + H+ | periplasm | 3.1.4.2, 3.1.4.46 | glpQ | -
Glycerophosphodiester phosphodiesterase (Glycerophosphoserine) | Glycerophosphoserine + H2O → Glycerol 3-phosphate + H+ + L-Serine | cytosol | 3.1.4.46 | ugpQ | -
Glycerophosphodiester phosphodiesterase (Glycerophosphoserine) | Glycerophosphoserine + H2O → Glycerol 3-phosphate + H+ + L-Serine | periplasm | 3.1.4.46 | glpQ | -
Glycerophosphodiester phosphodiesterase (Glycerophosphoinositol) | Sn-Glycero-3-phospho-1-inositol + H2O → Glycerol 3-phosphate + H+ + Myo-Inositol | cytosol | 3.1.4.44 | ugpQ | -
Glycerophosphodiester phosphodiesterase (Glycerophosphoinositol) | Sn-Glycero-3-phospho-1-inositol + H2O → Glycerol 3-phosphate + H+ + Myo-Inositol | periplasm | 3.1.4.44 | glpQ | -
Lysophospholipase L2 (2-acylglycerophosphotidate, n-C12:0) | 2-dodecanoyl-sn-glycerol 3-phosphate + H2O → Dodecanoate (n-C12:0) + Glycerol 3-phosphate + 2 H+ | cytosol | 3.1.1.5 | pldB | -
Lysophospholipase L2 (2-acylglycerophosphotidate, n-C14:0) | 2-tetradecanoyl-sn-glycerol 3-phosphate + H2O → Glycerol 3-phosphate + 2 H+ + Tetradecanoate (n-C14:0) | cytosol | 3.1.1.5 | pldB | -
Lysophospholipase L2 (2-acylglycerophosphotidate, n-C14:1) | 2-tetradec-7-enoyl-sn-glycerol 3-phosphate + H2O → Glycerol 3-phosphate + 2 H+ + Tetradecenoate (n-C14:1) | cytosol | 3.1.1.5 | pldB | -
Lysophospholipase L2 (2-acylglycerophosphotidate, n-C16:0) | 2-hexadecanoyl-sn-glycerol 3-phosphate + H2O → Glycerol 3-phosphate + 2 H+ + Hexadecanoate (n-C16:0) | cytosol | 3.1.1.5 | pldB | -
Lysophospholipase L2 (2-acylglycerophosphotidate, n-C16:1) | 2-hexadec-9-enoyl-sn-glycerol 3-phosphate + H2O → Glycerol 3-phosphate + 2 H+ + Hexadecenoate (n-C16:1) | cytosol | - | pldB | -
Lysophospholipase L2 (2-acylglycerophosphotidate, n-C18:0) | 2-octadecanoyl-sn-glycerol 3-phosphate + H2O → Glycerol 3-phosphate + 2 H+ + Octadecanoate (n-C18:0) | cytosol | 3.1.1.5 | pldB | -
Lysophospholipase L2 (2-acylglycerophosphotidate, n-C18:1) | 2-octadec-11-enoyl-sn-glycerol 3-phosphate + H2O → Glycerol 3-phosphate + 2 H+ + Octadecenoate (n-C18:1) | cytosol | - | pldB | -
Lysophospholipase L2 (2-acylglycerophosphoethanolamine, n-C12:0) | 2-Acyl-sn-glycero-3-phosphoethanolamine (n-C12:0) + H2O → Dodecanoate (n-C12:0) + Sn-Glycero-3-phosphoethanolamine + H+ | cytosol | - | pldB | -
Lysophospholipase L2 (2-acylglycerophosphoethanolamine, n-C14:0) | 2-Acyl-sn-glycero-3-phosphoethanolamine (n-C14:0) + H2O → Sn-Glycero-3-phosphoethanolamine + H+ + Tetradecanoate (n-C14:0) | cytosol | - | pldB | -
Lysophospholipase L2 (2-acylglycerophosphoethanolamine, n-C14:1) | 2-Acyl-sn-glycero-3-phosphoethanolamine (n-C14:1) + H2O → Sn-Glycero-3-phosphoethanolamine + H+ + Tetradecenoate (n-C14:1) | cytosol | - | pldB | -
Lysophospholipase L2 (2-acylglycerophosphoethanolamine, n-C16:0) | 2-Acyl-sn-glycero-3-phosphoethanolamine (n-C16:0) + H2O → Sn-Glycero-3-phosphoethanolamine + H+ + Hexadecanoate (n-C16:0) | cytosol | 3.1.1.5 | pldB | -
Lysophospholipase L2 (2-acylglycerophosphoethanolamine, n-C16:1) | 2-Acyl-sn-glycero-3-phosphoethanolamine (n-C16:1) + H2O → Sn-Glycero-3-phosphoethanolamine + H+ + Hexadecenoate (n-C16:1) | cytosol | - | pldB | -
Lysophospholipase L2 (2-acylglycerophosphoethanolamine, n-C18:0) | 2-Acyl-sn-glycero-3-phosphoethanolamine (n-C18:0) + H2O → Sn-Glycero-3-phosphoethanolamine + H+ + Octadecanoate (n-C18:0) | cytosol | 3.1.1.5 | pldB | -
Lysophospholipase L2 (2-acylglycerophosphoethanolamine, n-C18:1) | 2-Acyl-sn-glycero-3-phosphoethanolamine (n-C18:1) + H2O → Sn-Glycero-3-phosphoethanolamine + H+ + Octadecenoate (n-C18:1) | cytosol | - | pldB | -
Lysophospholipase L2 (2-acylglycerophosphoglycerol, n-C12:0) | 2-Acyl-sn-glycero-3-phosphoglycerol (n-C12:0) + H2O → Dodecanoate (n-C12:0) + Glycerophosphoglycerol + H+ | cytosol | - | pldB | -
Lysophospholipase L2 (2-acylglycerophosphoglycerol, n-C14:0) | 2-Acyl-sn-glycero-3-phosphoglycerol (n-C14:0) + H2O → Glycerophosphoglycerol + H+ + Tetradecanoate (n-C14:0) | cytosol | - | pldB | -
Lysophospholipase L2 (2-acylglycerophosphoglycerol, n-C14:1) | 2-Acyl-sn-glycero-3-phosphoglycerol (n-C14:1) + H2O → Glycerophosphoglycerol + H+ + Tetradecenoate (n-C14:1) | cytosol | - | pldB | -
Lysophospholipase L2 (2-acylglycerophosphoglycerol, n-C16:0) | 2-Acyl-sn-glycero-3-phosphoglycerol (n-C16:0) + H2O → Glycerophosphoglycerol + H+ + Hexadecanoate (n-C16:0) | cytosol | - | pldB | -
Lysophospholipase L2 (2-acylglycerophosphoglycerol, n-C16:1) | 2-Acyl-sn-glycero-3-phosphoglycerol (n-C16:1) + H2O → Glycerophosphoglycerol + H+ + Hexadecenoate (n-C16:1) | cytosol | - | pldB | -
Lysophospholipase L2 (2-acylglycerophosphoglycerol, n-C18:0) | 2-Acyl-sn-glycero-3-phosphoglycerol (n-C18:0) + H2O → Glycerophosphoglycerol + H+ + Octadecanoate (n-C18:0) | cytosol | - | pldB | -
Lysophospholipase L2 (2-acylglycerophosphoglycerol, n-C18:1) | 2-Acyl-sn-glycero-3-phosphoglycerol (n-C18:1) + H2O → Glycerophosphoglycerol + H+ + Octadecenoate (n-C18:1) | cytosol | - | pldB | -
Phosphatidylglycerol phosphate phosphatase (periplasm, n-C14:0) | H2O + Phosphatidylglycerophosphate (didodecanoyl, n-C12:0) → Phosphatidylglycerol (didodecanoyl, n-C12:0) + Phosphate | periplasm | 3.1.3.27 | pgpA or pgpB | -
Cardiolipin synthase (periplasmic, n-C12:0) | 2 Phosphatidylglycerol (didodecanoyl, n-C12:0) ⇌ Cardiolipin (tetradodecanoyl, n-C12:0) + Glycerol | periplasm | - | clsB or clsA | -
Cardiolipin hydrolase (periplasm, n-C12:0) | Cardiolipin (tetradodecanoyl, n-C12:0) + H2O → H+ + 1,2-didodecanoyl-sn-glycerol 3-phosphate + Phosphatidylglycerol (didodecanoyl, n-C12:0) | periplasm | - | - | -
Phosphatidate phosphatase (periplasmic, n-C12:0) | H2O + 1,2-didodecanoyl-sn-glycerol 3-phosphate → 1,2-Diacyl-sn-glycerol (didodecanoyl, n-C12:0) + Phosphate | periplasm | - | pgpB | -
Phospholipase A1 (phosphatidate, n-C12:0) (periplasm) | H2O + 1,2-didodecanoyl-sn-glycerol 3-phosphate → 2-dodecanoyl-sn-glycerol 3-phosphate + Dodecanoate (n-C12:0) | periplasm | 3.1.1.32 | pldA | -
Phospholipase A2 (phosphatidate, n-C12:0) (periplasm) | H2O + 1,2-didodecanoyl-sn-glycerol 3-phosphate → 1-dodecanoyl-sn-glycerol 3-phosphate + Dodecanoate (n-C12:0) + H+ | periplasm | 3.1.1.4 | pldA | -
Lysophospholipase L1 (2-acylglycerophosphotidate, n-C12:0) (periplasm) | 1-dodecanoyl-sn-glycerol 3-phosphate + H2O → Dodecanoate (n-C12:0) + Glycerol 3-phosphate + H+ | periplasm | 3.1.1.5 | tesA | -
Phospholipase A1 (phosphatidylglycerol, n-C12:0) (periplasm) | H2O + Phosphatidylglycerol (didodecanoyl, n-C12:0) → 2-Acyl-sn-glycero-3-phosphoglycerol (n-C12:0) + Dodecanoate (n-C12:0) + H+ | periplasm | - | pldA | -
Phospholipase A2 (phosphatidylglycerol, n-C12:0) (periplasm) | H2O + Phosphatidylglycerol (didodecanoyl, n-C12:0) → 1-Acyl-sn-glycero-3-phosphoglycerol (n-C12:0) + Dodecanoate (n-C12:0) + H+ | periplasm | - | pldA | -
Lysophospholipase L1 (2-acylglycerophosphoglycerol, n-C12:0) (periplasm) | 1-Acyl-sn-glycero-3-phosphoglycerol (n-C12:0) + H2O → Dodecanoate (n-C12:0) + Glycerophosphoglycerol + H+ | periplasm | - | tesA | -
Glycerophosphodiester phosphodiesterase (Glycerophosphoglycerol) | Glycerophosphoglycerol + H2O → Glycerol + Glycerol 3-phosphate + H+ | periplasm | 3.1.4.46 | glpQ | -
Cardiolipin synthase (periplasmic, n-C14:0) | 2 Phosphatidylglycerol (ditetradecanoyl, n-C14:0) ⇌ Cardiolipin (tetratetradecanoyl, n-C14:0) + Glycerol | periplasm | - | clsA or clsB | -
Cardiolipin hydrolase (periplasm, n-C14:0) | Cardiolipin (tetratetradecanoyl, n-C14:0) + H2O → H+ + 1,2-ditetradecanoyl-sn-glycerol 3-phosphate + Phosphatidylglycerol (ditetradecanoyl, n-C14:0) | periplasm | - | - | -
Phosphatidate phosphatase (periplasmic, n-C14:0) | H2O + 1,2-ditetradecanoyl-sn-glycerol 3-phosphate → 1,2-Diacyl-sn-glycerol (ditetradecanoyl, n-C14:0) + Phosphate | periplasm | - | pgpB | -
Phospholipase A1 (phosphatidate, n-C14:0) (periplasm) | H2O + 1,2-ditetradecanoyl-sn-glycerol 3-phosphate → 2-tetradecanoyl-sn-glycerol 3-phosphate + Tetradecanoate (n-C14:0) | periplasm | 3.1.1.32 | pldA | -
Phospholipase A2 (phosphatidate, n-C14:0) (periplasm) | H2O + 1,2-ditetradecanoyl-sn-glycerol 3-phosphate → 1-tetradecanoyl-sn-glycerol 3-phosphate + H+ + Tetradecanoate (n-C14:0) | periplasm | 3.1.1.4 | pldA | -
Lysophospholipase L1 (2-acylglycerophosphotidate, n-C14:0) (periplasm) | 1-tetradecanoyl-sn-glycerol 3-phosphate + H2O → Glycerol 3-phosphate + H+ + Tetradecanoate (n-C14:0) | periplasm | 3.1.1.5 | tesA | -
Phospholipase A1 (phosphatidylglycerol, n-C14:0) (periplasm) | H2O + Phosphatidylglycerol (ditetradecanoyl, n-C14:0) → 2-Acyl-sn-glycero-3-phosphoglycerol (n-C14:0) + H+ + Tetradecanoate (n-C14:0) | periplasm | - | pldA | -
Phospholipase A2 (phosphatidylglycerol, n-C14:0) (periplasm) | H2O + Phosphatidylglycerol (ditetradecanoyl, n-C14:0) → 1-Acyl-sn-glycero-3-phosphoglycerol (n-C14:0) + H+ + Tetradecanoate (n-C14:0) | periplasm | - | pldA | -
Lysophospholipase L1 (2-acylglycerophosphoglycerol, n-C14:0) (periplasm) | 1-Acyl-sn-glycero-3-phosphoglycerol (n-C14:0) + H2O → Glycerophosphoglycerol + H+ + Tetradecanoate (n-C14:0) | periplasm | - | tesA | -
Cardiolipin synthase (periplasmic, n-C14:1) | 2 Phosphatidylglycerol (ditetradec-7-enoyl, n-C14:1) ⇌ Cardiolipin (tetratetradec-7-enoyl, n-C14:1) + Glycerol | periplasm | - | clsB or clsA | -
Cardiolipin hydrolase (periplasm, n-C14:1) | Cardiolipin (tetratetradec-7-enoyl, n-C14:1) + H2O → H+ + 1,2-ditetradec-7-enoyl-sn-glycerol 3-phosphate + Phosphatidylglycerol (ditetradec-7-enoyl, n-C14:1) | periplasm | - | - | -
Phosphatidate phosphatase (periplasmic, n-C14:1) | H2O + 1,2-ditetradec-7-enoyl-sn-glycerol 3-phosphate → 1,2-Diacyl-sn-glycerol (ditetradec-7-enoyl, n-C14:1) + Phosphate | periplasm | - | pgpB | -
Phospholipase A1 (phosphatidate, n-C14:1) (periplasm) | H2O + 1,2-ditetradec-7-enoyl-sn-glycerol 3-phosphate → 2-tetradec-7-enoyl-sn-glycerol 3-phosphate + Tetradecenoate (n-C14:1) | periplasm | 3.1.1.32 | pldA | -
Phospholipase A2 (phosphatidate, n-C14:1) (periplasm) | H2O + 1,2-ditetradec-7-enoyl-sn-glycerol 3-phosphate → 1-tetradec-7-enoyl-sn-glycerol 3-phosphate + H+ + Tetradecenoate (n-C14:1) | periplasm | 3.1.1.4 | pldA | -
Lysophospholipase L1 (2-acylglycerophosphotidate, n-C14:1) (periplasm) | 1-tetradec-7-enoyl-sn-glycerol 3-phosphate + H2O → Glycerol 3-phosphate + H+ + Tetradecenoate (n-C14:1) | periplasm | 3.1.1.5 | tesA | -
Phospholipase A1 (phosphatidylglycerol, n-C14:1) (periplasm) | H2O + Phosphatidylglycerol (ditetradec-7-enoyl, n-C14:1) → 2-Acyl-sn-glycero-3-phosphoglycerol (n-C14:1) + H+ + Tetradecenoate (n-C14:1) | periplasm | - | pldA | -
Phospholipase A2 (phosphatidylglycerol, n-C14:1) (periplasm) | H2O + Phosphatidylglycerol (ditetradec-7-enoyl, n-C14:1) → 1-Acyl-sn-glycero-3-phosphoglycerol (n-C14:1) + H+ + Tetradecenoate (n-C14:1) | periplasm | - | pldA | -
Lysophospholipase L1 (2-acylglycerophosphoglycerol, n-C14:1) (periplasm) | 1-Acyl-sn-glycero-3-phosphoglycerol (n-C14:1) + H2O → Glycerophosphoglycerol + H+ + Tetradecenoate (n-C14:1) | periplasm | - | tesA | -
Cardiolipin synthase (periplasmic, n-C16:0) | 2 Phosphatidylglycerol (dihexadecanoyl, n-C16:0) ⇌ Cardiolipin (tetrahexadecanoyl, n-C16:0) + Glycerol | periplasm | - | clsB or clsA | -
Cardiolipin hydrolase (periplasm, n-C16:0) | Cardiolipin (tetrahexadecanoyl, n-C16:0) + H2O → H+ + 1,2-dihexadecanoyl-sn-glycerol 3-phosphate + Phosphatidylglycerol (dihexadecanoyl, n-C16:0) | periplasm | - | - | -
Phosphatidate phosphatase (periplasmic, n-C16:0) | H2O + 1,2-dihexadecanoyl-sn-glycerol 3-phosphate → 1,2-Diacyl-sn-glycerol (dihexadecanoyl, n-C16:0) + Phosphate | periplasm | 3.1.3.4 | pgpB | -
Phospholipase A1 (phosphatidate, n-C16:0) (periplasm) | H2O + 1,2-dihexadecanoyl-sn-glycerol 3-phosphate → 2-hexadecanoyl-sn-glycerol 3-phosphate + Hexadecanoate (n-C16:0) | periplasm | 3.1.1.32 | pldA | -
Phospholipase A2 (phosphatidate, n-C16:0) (periplasm) | H2O + 1,2-dihexadecanoyl-sn-glycerol 3-phosphate → 1-hexadecanoyl-sn-glycerol 3-phosphate + H+ + Hexadecanoate (n-C16:0) | periplasm | 3.1.1.4 | pldA | -
Lysophospholipase L1 (2-acylglycerophosphotidate, n-C16:0) (periplasm) | 1-hexadecanoyl-sn-glycerol 3-phosphate + H2O → Glycerol 3-phosphate + H+ + Hexadecanoate (n-C16:0) | periplasm | 3.1.1.5 | tesA | -
Phospholipase A1 (phosphatidylglycerol, n-C16:0) (periplasm) | H2O + Phosphatidylglycerol (dihexadecanoyl, n-C16:0) → 2-Acyl-sn-glycero-3-phosphoglycerol (n-C16:0) + H+ + Hexadecanoate (n-C16:0) | periplasm | - | pldA | -
Phospholipase A2 (phosphatidylglycerol, n-C16:0) (periplasm) | H2O + Phosphatidylglycerol (dihexadecanoyl, n-C16:0) → 1-Acyl-sn-glycero-3-phosphoglycerol (n-C16:0) + H+ + Hexadecanoate (n-C16:0) | periplasm | - | pldA | -
Lysophospholipase L1 (2-acylglycerophosphoglycerol, n-C16:0) (periplasm) | 1-Acyl-sn-glycero-3-phosphoglycerol (n-C16:0) + H2O → Glycerophosphoglycerol + H+ + Hexadecanoate (n-C16:0) | periplasm | - | tesA | -
Cardiolipin synthase (periplasmic, n-C16:1) | 2 Phosphatidylglycerol (dihexadec-9-enoyl, n-C16:1) ⇌ Cardiolipin (tetrahexadec-9-enoyl, n-C16:1) + Glycerol | periplasm | - | clsA or clsB | -
Cardiolipin hydrolase (periplasm, n-C16:1) | Cardiolipin (tetrahexadec-9-enoyl, n-C16:1) + H2O → H+ + 1,2-dihexadec-9-enoyl-sn-glycerol 3-phosphate + Phosphatidylglycerol (dihexadec-9-enoyl, n-C16:1) | periplasm | - | - | -
Phosphatidate phosphatase (periplasmic, n-C16:1) | H2O + 1,2-dihexadec-9-enoyl-sn-glycerol 3-phosphate → 1,2-Diacyl-sn-glycerol (dihexadec-9-enoyl, n-C16:1) + Phosphate | periplasm | - | pgpB | -
Phospholipase A1 (phosphatidate, n-C16:1) (periplasm) | H2O + 1,2-dihexadec-9-enoyl-sn-glycerol 3-phosphate → 2-hexadec-9-enoyl-sn-glycerol 3-phosphate + Hexadecenoate (n-C16:1) | periplasm | - | pldA | -
Phospholipase A2 (phosphatidate, n-C16:1) (periplasm) | H2O + 1,2-dihexadec-9-enoyl-sn-glycerol 3-phosphate → 1-hexadec-9-enoyl-sn-glycerol 3-phosphate + H+ + Hexadecenoate (n-C16:1) | periplasm | - | pldA | -
Lysophospholipase L1 (2-acylglycerophosphotidate, n-C16:1) (periplasm) | 1-hexadec-9-enoyl-sn-glycerol 3-phosphate + H2O → Glycerol 3-phosphate + H+ + Hexadecenoate (n-C16:1) | periplasm | - | tesA | -
Phospholipase A1 (phosphatidylglycerol, n-C16:1) (periplasm) | H2O + Phosphatidylglycerol (dihexadec-9-enoyl, n-C16:1) → 2-Acyl-sn-glycero-3-phosphoglycerol (n-C16:1) + H+ + Hexadecenoate (n-C16:1) | periplasm | - | pldA | -
Phospholipase A2 (phosphatidylglycerol, n-C16:1) (periplasm) | H2O + Phosphatidylglycerol (dihexadec-9-enoyl, n-C16:1) → 1-Acyl-sn-glycero-3-phosphoglycerol (n-C16:1) + H+ + Hexadecenoate (n-C16:1) | periplasm | - | pldA | -
Lysophospholipase L1 (2-acylglycerophosphoglycerol, n-C16:1) (periplasm) | 1-Acyl-sn-glycero-3-phosphoglycerol (n-C16:1) + H2O → Glycerophosphoglycerol + H+ + Hexadecenoate (n-C16:1) | periplasm | - | tesA | -
Cardiolipin synthase (periplasmic, n-C18:0) | 2 Phosphatidylglycerol (dioctadecanoyl, n-C18:0) ⇌ Cardiolipin (tetraoctadecanoyl, n-C18:0) + Glycerol | periplasm | - | clsB or clsA | -
Cardiolipin hydrolase (periplasm, n-C18:0) | Cardiolipin (tetraoctadecanoyl, n-C18:0) + H2O → H+ + 1,2-dioctadecanoyl-sn-glycerol 3-phosphate + Phosphatidylglycerol (dioctadecanoyl, n-C18:0) | periplasm | - | - | -
Phosphatidate phosphatase (periplasmic, n-C18:0) | H2O + 1,2-dioctadecanoyl-sn-glycerol 3-phosphate → 1,2-Diacyl-sn-glycerol (dioctadecanoyl, n-C18:0) + Phosphate | periplasm | - | pgpB | -
Phospholipase A1 (phosphatidate, n-C18:0) (periplasm) | H2O + 1,2-dioctadecanoyl-sn-glycerol 3-phosphate → 2-octadecanoyl-sn-glycerol 3-phosphate + Octadecanoate (n-C18:0) | periplasm | 3.1.1.32 | pldA | -
Phospholipase A2 (phosphatidate, n-C18:0) (periplasm) | H2O + 1,2-dioctadecanoyl-sn-glycerol 3-phosphate → 1-octadecanoyl-sn-glycerol 3-phosphate + H+ + Octadecanoate (n-C18:0) | periplasm | 3.1.1.4 | pldA | -
Lysophospholipase L1 (2-acylglycerophosphotidate, n-C18:0) (periplasm) | 1-octadecanoyl-sn-glycerol 3-phosphate + H2O → Glycerol 3-phosphate + H+ + Octadecanoate (n-C18:0) | periplasm | 3.1.1.5 | tesA | -
Phospholipase A1 (phosphatidylglycerol, n-C18:0) (periplasm) | H2O + Phosphatidylglycerol (dioctadecanoyl, n-C18:0) → 2-Acyl-sn-glycero-3-phosphoglycerol (n-C18:0) + H+ + Octadecanoate (n-C18:0) | periplasm | - | pldA | -
Phospholipase A2 (phosphatidylglycerol, n-C18:0) (periplasm) | H2O + Phosphatidylglycerol (dioctadecanoyl, n-C18:0) → 1-Acyl-sn-glycero-3-phosphoglycerol (n-C18:0) + H+ + Octadecanoate (n-C18:0) | periplasm | - | pldA | -
Lysophospholipase L1 (2-acylglycerophosphoglycerol, n-C18:0) (periplasm) | 1-Acyl-sn-glycero-3-phosphoglycerol (n-C18:0) + H2O → Glycerophosphoglycerol + H+ + Octadecanoate (n-C18:0) | periplasm | - | tesA | -
Cardiolipin synthase (periplasmic, n-C18:1) | 2 Phosphatidylglycerol (dioctadec-11-enoyl, n-C18:1) ⇌ Cardiolipin (tetraoctadec-11-enoyl, n-C18:1) + Glycerol | periplasm | - | clsB or clsA | -
Cardiolipin hydrolase (periplasm, n-C18:1) | Cardiolipin (tetraoctadec-11-enoyl, n-C18:1) + H2O → H+ + 1,2-dioctadec-11-enoyl-sn-glycerol 3-phosphate + Phosphatidylglycerol (dioctadec-11-enoyl, n-C18:1) | periplasm | - | - | -
Phosphatidate phosphatase (periplasmic, n-C18:1) | H2O + 1,2-dioctadec-11-enoyl-sn-glycerol 3-phosphate → 1,2-Diacyl-sn-glycerol (dioctadec-11-enoyl, n-C18:1) + Phosphate | periplasm | - | pgpB | -
Phospholipase A1 (phosphatidate, n-C18:1) (periplasm) | H2O + 1,2-dioctadec-11-enoyl-sn-glycerol 3-phosphate → 2-octadec-11-enoyl-sn-glycerol 3-phosphate + Octadecenoate (n-C18:1) | periplasm | - | pldA | -
Phospholipase A2 (phosphatidate, n-C18:1) (periplasm) | H2O + 1,2-dioctadec-11-enoyl-sn-glycerol 3-phosphate → 1-octadec-11-enoyl-sn-glycerol 3-phosphate + H+ + Octadecenoate (n-C18:1) | periplasm | - | pldA | -
Lysophospholipase L1 (2-acylglycerophosphotidate, n-C18:1) (periplasm) | 1-octadec-11-enoyl-sn-glycerol 3-phosphate + H2O → Glycerol 3-phosphate + H+ + Octadecenoate (n-C18:1) | periplasm | - | tesA | -
Phospholipase A1 (phosphatidylglycerol, n-C18:1) (periplasm) | H2O + Phosphatidylglycerol (dioctadec-11-enoyl, n-C18:1) → 2-Acyl-sn-glycero-3-phosphoglycerol (n-C18:1) + H+ + Octadecenoate (n-C18:1) | periplasm | - | pldA | -
Phospholipase A2 (phosphatidylglycerol, n-C18:1) (periplasm) | H2O + Phosphatidylglycerol (dioctadec-11-enoyl, n-C18:1) → 1-Acyl-sn-glycero-3-phosphoglycerol (n-C18:1) + H+ + Octadecenoate (n-C18:1) | periplasm | - | pldA | -
Lysophospholipase L1 (2-acylglycerophosphoglycerol, n-C18:1) (periplasm) | 1-Acyl-sn-glycero-3-phosphoglycerol (n-C18:1) + H2O → Glycerophosphoglycerol + H+ + Octadecenoate (n-C18:1) | periplasm | - | tesA | -
Phosphatidylglycerol phosphate phosphatase (periplasm, n-C14:0) | H2O + Phosphatidylglycerophosphate (ditetradecanoyl, n-C14:0) → Phosphatidylglycerol (ditetradecanoyl, n-C14:0) + Phosphate | periplasm | - | pgpA or pgpB | -
Phosphatidylglycerol phosphate phosphatase (periplasm, n-C14:1) | H2O + Phosphatidylglycerophosphate (ditetradec-7-enoyl, n-C14:1) → Phosphatidylglycerol (ditetradec-7-enoyl, n-C14:1) + Phosphate | periplasm | - | pgpA or pgpB | -
Phosphatidylglycerol phosphate phosphatase (periplasm, n-C16:0) | H2O + Phosphatidylglycerophosphate (dihexadecanoyl, n-C16:0) → Phosphatidylglycerol (dihexadecanoyl, n-C16:0) + Phosphate | periplasm | 3.1.3.27 | pgpA or pgpB | -
Phosphatidylglycerol phosphate phosphatase (periplasm, n-C16:1) | H2O + Phosphatidylglycerophosphate (dihexadec-9-enoyl, n-C16:1) → Phosphatidylglycerol (dihexadec-9-enoyl, n-C16:1) + Phosphate | periplasm | 3.1.3.27 | pgpA or pgpB | -
Phosphatidylglycerol phosphate phosphatase (periplasm, n-C18:0) | H2O + Phosphatidylglycerophosphate (dioctadecanoyl, n-C18:0) → Phosphatidylglycerol (dioctadecanoyl, n-C18:0) + Phosphate | periplasm | 3.1.3.27 | pgpA or pgpB | -
Phosphatidylglycerol phosphate phosphatase (periplasm, n-C18:1) | H2O + Phosphatidylglycerophosphate (dioctadec-11-enoyl, n-C18:1) → Phosphatidylglycerol (dioctadec-11-enoyl, n-C18:1) + Phosphate | periplasm | 3.1.3.27 | pgpA or pgpB | -
Phospholipase A1 (phosphatidylethanolamine, n-C12:0) (periplasm) | H2O + Phosphatidylethanolamine (didodecanoyl, n-C12:0) → 2-Acyl-sn-glycero-3-phosphoethanolamine (n-C12:0) + Dodecanoate (n-C12:0) + H+ | periplasm | - | pldA | -
Phospholipase A1 (phosphatidylethanolamine, n-C14:0) (periplasm) | H2O + Phosphatidylethanolamine (ditetradecanoyl, n-C14:0) → 2-Acyl-sn-glycero-3-phosphoethanolamine (n-C14:0) + H+ + Tetradecanoate (n-C14:0) | periplasm | - | pldA | -
Phospholipase A1 (phosphatidylethanolamine, n-C14:1) (periplasm) | H2O + Phosphatidylethanolamine (ditetradec-7-enoyl, n-C14:1) → 2-Acyl-sn-glycero-3-phosphoethanolamine (n-C14:1) + H+ + Tetradecenoate (n-C14:1) | periplasm | - | pldA | -
Phospholipase A1 (phosphatidylethanolamine, n-C16:0) (periplasm) | H2O + Phosphatidylethanolamine (dihexadecanoyl, n-C16:0) → 2-Acyl-sn-glycero-3-phosphoethanolamine (n-C16:0) + H+ + Hexadecanoate (n-C16:0) | periplasm | 3.1.1.32 | pldA | -
Phospholipase A1 (phosphatidylethanolamine, n-C16:1) (periplasm) | H2O + Phosphatidylethanolamine (dihexadec-9enoyl, n-C16:1) → 2-Acyl-sn-glycero-3-phosphoethanolamine (n-C16:1) + H+ + Hexadecenoate (n-C16:1) | periplasm | - | pldA | -
Phospholipase A1 (phosphatidylethanolamine, n-C18:0) (periplasm) | H2O + Phosphatidylethanolamine (dioctadecanoyl, n-C18:0) → 2-Acyl-sn-glycero-3-phosphoethanolamine (n-C18:0) + H+ + Octadecanoate (n-C18:0) | periplasm | 3.1.1.32 | pldA | -
Phospholipase A1 (phosphatidylethanolamine, n-C18:1) (periplasm) | H2O + Phosphatidylethanolamine (dioctadec-11-enoyl, n-C18:1) → 2-Acyl-sn-glycero-3-phosphoethanolamine (n-C18:1) + H+ + Octadecenoate (n-C18:1) | periplasm | - | pldA | -
Phospholipase A2 (phosphatidylethanolamine, n-C12:0) (periplasm) | H2O + Phosphatidylethanolamine (didodecanoyl, n-C12:0) → 1-Acyl-sn-glycero-3-phosphoethanolamine (n-C12:0) + Dodecanoate (n-C12:0) + H+ | periplasm | - | pldA | -
Lysophospholipase L1 (2-acylglycerophosphoethanolamine, n-C12:0) (periplasm) | 1-Acyl-sn-glycero-3-phosphoethanolamine (n-C12:0) + H2O → Dodecanoate (n-C12:0) + Sn-Glycero-3-phosphoethanolamine + H+ | periplasm | - | tesA | -
Glycerophosphodiester phosphodiesterase (Glycerophosphoethanolamine) | Sn-Glycero-3-phosphoethanolamine + H2O → Ethanolamine + Glycerol 3-phosphate + H+ | periplasm | 3.1.4.2, 3.1.4.46 | glpQ | -
Phospholipase A2 (phosphatidylethanolamine, n-C14:0) (periplasm) | H2O + Phosphatidylethanolamine (ditetradecanoyl, n-C14:0) → 1-Acyl-sn-glycero-3-phosphoethanolamine (n-C14:0) + H+ + Tetradecanoate (n-C14:0) | periplasm | - | pldA | -
Lysophospholipase L1 (2-acylglycerophosphoethanolamine, n-C14:0) (periplasm) | 1-Acyl-sn-glycero-3-phosphoethanolamine (n-C14:0) + H2O → Sn-Glycero-3-phosphoethanolamine + H+ + Tetradecanoate (n-C14:0) | periplasm | - | tesA | -
Phospholipase A2 (phosphatidylethanolamine, n-C14:1) (periplasm) | H2O + Phosphatidylethanolamine (ditetradec-7-enoyl, n-C14:1) → 1-Acyl-sn-glycero-3-phosphoethanolamine (n-C14:1) + H+ + Tetradecenoate (n-C14:1) | periplasm | - | pldA | -
Lysophospholipase L1 (2-acylglycerophosphoethanolamine, n-C14:1) (periplasm) | 1-Acyl-sn-glycero-3-phosphoethanolamine (n-C14:1) + H2O → Sn-Glycero-3-phosphoethanolamine + H+ + Tetradecenoate (n-C14:1) | periplasm | - | tesA | -
Phospholipase A2 (phosphatidylethanolamine, n-C16:0) (periplasm) | H2O + Phosphatidylethanolamine (dihexadecanoyl, n-C16:0) → 1-Acyl-sn-glycero-3-phosphoethanolamine (n-C16:0) + H+ + Hexadecanoate (n-C16:0) | periplasm | - | pldA | -
Lysophospholipase L1 (2-acylglycerophosphoethanolamine, n-C16:0) (periplasm) | 1-Acyl-sn-glycero-3-phosphoethanolamine (n-C16:0) + H2O → Sn-Glycero-3-phosphoethanolamine + H+ + Hexadecanoate (n-C16:0) | periplasm | - | tesA | -
Phospholipase A2 (phosphatidylethanolamine, n-C16:1) (periplasm) | H2O + Phosphatidylethanolamine (dihexadec-9enoyl, n-C16:1) → 1-Acyl-sn-glycero-3-phosphoethanolamine (n-C16:1) + H+ + Hexadecenoate (n-C16:1) | periplasm | - | pldA | -
Lysophospholipase L1 (2-acylglycerophosphoethanolamine, n-C16:1) (periplasm) | 1-Acyl-sn-glycero-3-phosphoethanolamine (n-C16:1) + H2O → Sn-Glycero-3-phosphoethanolamine + H+ + Hexadecenoate (n-C16:1) | periplasm | - | tesA | -
Phospholipase A2 (phosphatidylethanolamine, n-C18:0) (periplasm) | H2O + Phosphatidylethanolamine (dioctadecanoyl, n-C18:0) → 1-Acyl-sn-glycero-3-phosphoethanolamine (n-C18:0) + H+ + Octadecanoate (n-C18:0) | periplasm | - | pldA | -
Lysophospholipase L1 (2-acylglycerophosphoethanolamine, n-C18:0) (periplasm) | 1-Acyl-sn-glycero-3-phosphoethanolamine (n-C18:0) + H2O → Sn-Glycero-3-phosphoethanolamine + H+ + Octadecanoate (n-C18:0) | periplasm | - | tesA | -
Phospholipase A2 (phosphatidylethanolamine, n-C18:1) (periplasm) | H2O + Phosphatidylethanolamine (dioctadec-11-enoyl, n-C18:1) → 1-Acyl-sn-glycero-3-phosphoethanolamine (n-C18:1) + H+ + Octadecenoate (n-C18:1) | periplasm | - | pldA | -
Lysophospholipase L1 (2-acylglycerophosphoethanolamine, n-C18:1) (periplasm) | 1-Acyl-sn-glycero-3-phosphoethanolamine (n-C18:1) + H2O → Sn-Glycero-3-phosphoethanolamine + H+ + Octadecenoate (n-C18:1) | periplasm | - | tesA | -